N-Glycan biosynthesis in Fibrobacter succinogenes (strain ATCC 19169 / S85)
Subsystem of Path2Models BMID000000142648, a genome-scale metabolic model of Fibrobacter succinogenes (strain ATCC 19169 / S85). It holds 1 reaction and 2 genes.
The model assigns no subsystems; reactions are grouped by the KEGG pathway of their KEGG reaction, so a group may be only a fragment of its pathway. Arrows are two-way because the pipeline did not curate directions.

reaction | equation | compartment | EC | gene rule | PMID
GDPmannose:dolichyl-phosphate O-beta-D-mannosyltransferase | H(+) + GDP-alpha-D-mannose + Dolichyl phosphate <-> Dolichyl phosphate D-mannose + GDP(2-) | intracellular | 2.4.1.83 | FSU_0817 or FSU_3312 | -

Genes: FSU_0817, FSU_3312